# Purine metabolism - Salmonella enterica subsp. enterica serovar Newport USMARC-S3124.1
KEGG pathway senn00230
Organism: Salmonella enterica subsp. enterica serovar Newport USMARC-S3124.1 (Prokaryotes > Bacteria > Enterobacteria > Salmonella)
Derived from the reference map by orthology, which does not show that the pathway is active here.
Class: Metabolism > Nucleotide metabolism

De novo purine biosynthesis, PRPP + glutamine => IMP (module M00048, complete in this genome)
Step 1: 5-Phospho-alpha-D-ribose 1-diphosphate + L-Glutamine => 5-Phosphoribosylamine. 5-Phosphoribosylamine + Diphosphate + L-Glutamate <=> L-Glutamine + 5-Phospho-alpha-D-ribose 1-diphosphate + H2O (R01072, EC 2.4.2.14). Catalysed by amidophosphoribosyltransferase: SN31241_34690.
Step 2: 5-Phosphoribosylamine => 5'-Phosphoribosylglycinamide. ATP + 5-Phosphoribosylamine + Glycine <=> ADP + Orthophosphate + 5'-Phosphoribosylglycinamide (R04144, EC 6.3.4.13). Catalysed by phosphoribosylamine---glycine ligase: SN31241_45220.
Step 3: 5'-Phosphoribosylglycinamide => 5'-Phosphoribosyl-N-formylglycinamide. 10-Formyltetrahydrofolate + 5'-Phosphoribosylglycinamide <=> Tetrahydrofolate + 5'-Phosphoribosyl-N-formylglycinamide (R04325, EC 2.1.2.2). Catalysed by phosphoribosylglycinamide formyltransferase 1: SN31241_36080. Alternatively: Formate + ATP + 5'-Phosphoribosylglycinamide <=> ADP + Orthophosphate + 5'-Phosphoribosyl-N-formylglycinamide (R06974, EC 6.3.1.21). Catalysed by phosphoribosylglycinamide formyltransferase 2: SN31241_29820.
Step 4: 5'-Phosphoribosyl-N-formylglycinamide => 2-(Formamido)-N1-(5'-phosphoribosyl)acetamidine. ATP + 5'-Phosphoribosyl-N-formylglycinamide + L-Glutamine + H2O <=> ADP + Orthophosphate + 2-(Formamido)-N1-(5'-phosphoribosyl)acetamidine + L-Glutamate (R04463, EC 6.3.5.3). Catalysed by phosphoribosylformylglycinamidine synthase: SN31241_36760.
Step 5: 2-(Formamido)-N1-(5'-phosphoribosyl)acetamidine => Aminoimidazole ribotide. ATP + 2-(Formamido)-N1-(5'-phosphoribosyl)acetamidine <=> ADP + Orthophosphate + Aminoimidazole ribotide (R04208, EC 6.3.3.1). Catalysed by phosphoribosylformylglycinamidine cyclo-ligase: SN31241_36070.
Step 6: Aminoimidazole ribotide => 5-Carboxyamino-1-(5-phospho-D-ribosyl)imidazole. ATP + Aminoimidazole ribotide + HCO3- <=> ADP + Orthophosphate + 5-Carboxyamino-1-(5-phospho-D-ribosyl)imidazole (R07404, EC 6.3.4.18). Catalysed by 5-(carboxyamino)imidazole ribonucleotide synthase: SN31241_15390.
Step 7: 5-Carboxyamino-1-(5-phospho-D-ribosyl)imidazole <=> 1-(5-Phospho-D-ribosyl)-5-amino-4-imidazolecarboxylate (R07405, EC 5.4.99.18). Catalysed by 5-(carboxyamino)imidazole ribonucleotide mutase: SN31241_15400.
Step 8: 1-(5-Phospho-D-ribosyl)-5-amino-4-imidazolecarboxylate <=> 1-(5'-Phosphoribosyl)-5-amino-4-(N-succinocarboxamide)-imidazole. ATP + 1-(5-Phospho-D-ribosyl)-5-amino-4-imidazolecarboxylate + L-Aspartate <=> ADP + Orthophosphate + 1-(5'-Phosphoribosyl)-5-amino-4-(N-succinocarboxamide)-imidazole (R04591, EC 6.3.2.6). Catalysed by phosphoribosylaminoimidazole-succinocarboxamide synthase: SN31241_35920.
Step 9: 1-(5'-Phosphoribosyl)-5-amino-4-(N-succinocarboxamide)-imidazole <=> 1-(5'-Phosphoribosyl)-5-amino-4-imidazolecarboxamide. 1-(5'-Phosphoribosyl)-5-amino-4-(N-succinocarboxamide)-imidazole <=> Fumarate + 1-(5'-Phosphoribosyl)-5-amino-4-imidazolecarboxamide (R04559, EC 4.3.2.2). Catalysed by adenylosuccinate lyase: SN31241_23000.
Step 10: 1-(5'-Phosphoribosyl)-5-amino-4-imidazolecarboxamide => 1-(5'-Phosphoribosyl)-5-formamido-4-imidazolecarboxamide. 10-Formyltetrahydrofolate + 1-(5'-Phosphoribosyl)-5-amino-4-imidazolecarboxamide <=> Tetrahydrofolate + 1-(5'-Phosphoribosyl)-5-formamido-4-imidazolecarboxamide (R04560, EC 2.1.2.3). Catalysed by phosphoribosylaminoimidazolecarboxamide formyltransferase / IMP cyclohydrolase: SN31241_45210.
Step 11: 1-(5'-Phosphoribosyl)-5-formamido-4-imidazolecarboxamide <=> IMP. IMP + H2O <=> 1-(5'-Phosphoribosyl)-5-formamido-4-imidazolecarboxamide (R01127, EC 3.5.4.10). Catalysed by phosphoribosylaminoimidazolecarboxamide formyltransferase / IMP cyclohydrolase: SN31241_45210.

Guanine ribonucleotide biosynthesis, IMP => GDP,GTP (module M00050, complete in this genome)
Step 1: IMP => Xanthosine 5'-phosphate. IMP + NAD+ + H2O <=> Xanthosine 5'-phosphate + NADH + H+ (R01130, EC 1.1.1.205). Catalysed by IMP dehydrogenase: SN31241_36160.
Step 2: Xanthosine 5'-phosphate => GMP. ATP + Xanthosine 5'-phosphate + Ammonia <=> AMP + Diphosphate + GMP (R01230, EC 6.3.5.2). Catalysed by GMP synthase (glutamine-hydrolysing): SN31241_35430, SN31241_36150. Alternatively: ATP + Xanthosine 5'-phosphate + L-Glutamine + H2O <=> AMP + Diphosphate + GMP + L-Glutamate (R01231, EC 6.3.5.2). Catalysed by GMP synthase (glutamine-hydrolysing): SN31241_35430, SN31241_36150.
Step 3: GMP <=> GDP. ATP + GMP <=> ADP + GDP (R00332, EC 2.7.4.8). Catalysed by guanylate kinase: SN31241_1370.
Step 4: GDP <=> GTP. ATP + GDP <=> ADP + GTP (R00330, EC 2.7.4.6). Catalysed by nucleoside-diphosphate kinase: SN31241_36320.

Adenine ribonucleotide biosynthesis, IMP => ADP,ATP (module M00049, complete in this genome)
Step 1: IMP => N6-(1,2-Dicarboxyethyl)-AMP. GTP + IMP + L-Aspartate <=> GDP + Orthophosphate + N6-(1,2-Dicarboxyethyl)-AMP (R01135, EC 6.3.4.4). Catalysed by adenylosuccinate synthase: SN31241_7520.
Step 2: N6-(1,2-Dicarboxyethyl)-AMP => AMP. N6-(1,2-Dicarboxyethyl)-AMP <=> Fumarate + AMP (R01083, EC 4.3.2.2). Catalysed by adenylosuccinate lyase: SN31241_23000.
Step 3: AMP <=> ADP. ATP + AMP <=> 2 ADP (R00127, EC 2.7.4.3). Catalysed by adenylate kinase: SN31241_14910.
Step 4: ADP <=> ATP. ATP + NDP <=> ADP + Nucleoside triphosphate (R00331, EC 2.7.4.6). Catalysed by nucleoside-diphosphate kinase: SN31241_36320.

Deoxyribonucleotide biosynthesis, ADP/GDP/CDP/UDP => dATP/dGTP/dCTP/dUTP (module M00053, complete in this genome)
Step 1: ADP => dADP. dADP + Thioredoxin disulfide + H2O <=> Thioredoxin + ADP (R02017, EC 1.17.4.1). Catalysed by ribonucleoside-diphosphate reductase alpha chain: SN31241_33820, SN31241_39000; ribonucleoside-diphosphate reductase beta chain: SN31241_33830, SN31241_39010.
Step 2: dADP <=> dATP. ATP + dADP <=> ADP + dATP (R01137, EC 2.7.4.6). Catalysed by nucleoside-diphosphate kinase: SN31241_36320.
Step 3: New starting compound: GDP => dGDP. dGDP + Thioredoxin disulfide + H2O <=> GDP + Thioredoxin (R02019, EC 1.17.4.1). Catalysed by ribonucleoside-diphosphate reductase alpha chain: SN31241_33820, SN31241_39000; ribonucleoside-diphosphate reductase beta chain: SN31241_33830, SN31241_39010.
Step 4: dGDP <=> dGTP. ATP + dGDP <=> ADP + dGTP (R01857, EC 2.7.4.6). Catalysed by nucleoside-diphosphate kinase: SN31241_36320.
Step 5: New starting compound: CDP => dCDP. dCDP + Thioredoxin disulfide + H2O <=> Thioredoxin + CDP (R02024, EC 1.17.4.1). Catalysed by ribonucleoside-diphosphate reductase alpha chain: SN31241_33820, SN31241_39000; ribonucleoside-diphosphate reductase beta chain: SN31241_33830, SN31241_39010.
Step 6: dCDP => dCTP. ATP + dCDP <=> ADP + dCTP (R02326, EC 2.7.4.6). Catalysed by nucleoside-diphosphate kinase: SN31241_36320.
Step 7: New starting compound: UDP => dUDP. dUDP + Thioredoxin disulfide + H2O <=> Thioredoxin + UDP (R02018, EC 1.17.4.1). Catalysed by ribonucleoside-diphosphate reductase alpha chain: SN31241_33820, SN31241_39000; ribonucleoside-diphosphate reductase beta chain: SN31241_33830, SN31241_39010.
Step 8: dUDP => dUTP. ATP + dUDP <=> ADP + dUTP (R02331, EC 2.7.4.6). Catalysed by nucleoside-diphosphate kinase: SN31241_36320.

Adenine ribonucleotide degradation, AMP => Urate (module M00958, partly present)
Step 1: AMP => IMP. Reaction R00181. No gene is listed for this step.
Step 2: IMP => Inosine. IMP + H2O <=> Inosine + Orthophosphate (R01126, EC 3.1.3.5, 3.1.3.-). Catalysed by 5'-nucleotidase: SN31241_16800; 5'/3'-nucleotidase: SN31241_40210; 5'-nucleotidase / UDP-sugar diphosphatase: SN31241_14990; GMP/IMP 5'-nucleotidase: SN31241_3910.
Step 3: From the substrate of step 1: AMP => Adenosine. AMP + H2O <=> Adenosine + Orthophosphate (R00183, EC 3.1.3.5). Catalysed by 5'-nucleotidase: SN31241_16800; 5'/3'-nucleotidase: SN31241_40210; 5'-nucleotidase / UDP-sugar diphosphatase: SN31241_14990.
Step 4: Adenosine => Inosine. Adenosine + H2O <=> Inosine + Ammonia (R01560, EC 3.5.4.4). Catalysed by adenosine deaminase: SN31241_25310; purine-nucleoside/S-methyl-5'-thioadenosine phosphorylase / adenosine deaminase: SN31241_37740.
Step 5: Inosine <=> Hypoxanthine. Inosine + Orthophosphate <=> Hypoxanthine + alpha-D-Ribose 1-phosphate (R01863, EC 2.4.2.1). Catalysed by purine-nucleoside phosphorylase: SN31241_35270; purine-nucleoside phosphorylase: SN31241_9450; purine-nucleoside/S-methyl-5'-thioadenosine phosphorylase / adenosine deaminase: SN31241_37740; purine/pyrimidine-nucleoside phosphorylase: SN31241_13890.
Step 6: Hypoxanthine => Xanthine. Reaction R01768 or R01769. No gene is listed for this step.
Step 7: Xanthine => Urate. Reaction R02103 or R02107. No gene is listed for this step.

Guanine ribonucleotide degradation, GMP => Urate (module M00959, partly present)
Step 1: GMP => Guanosine. GMP + H2O <=> Guanosine + Orthophosphate (R01227, EC 3.1.3.5, 3.1.3.-). Catalysed by 5'-nucleotidase: SN31241_16800; 5'/3'-nucleotidase: SN31241_40210; 5'-nucleotidase / UDP-sugar diphosphatase: SN31241_14990; GMP/IMP 5'-nucleotidase: SN31241_3910.
Step 2: Guanosine <=> Guanine. Guanosine + Orthophosphate <=> Guanine + alpha-D-Ribose 1-phosphate (R02147, EC 2.4.2.1). Catalysed by purine-nucleoside phosphorylase: SN31241_35270; purine-nucleoside phosphorylase: SN31241_9450; purine-nucleoside/S-methyl-5'-thioadenosine phosphorylase / adenosine deaminase: SN31241_37740; purine/pyrimidine-nucleoside phosphorylase: SN31241_13890.
Step 3: Guanine => Xanthine. Reaction R01676. No gene is listed for this step.
Step 4: Xanthine => Urate. Reaction R02103 or R02107. No gene is listed for this step.

Further reactions
* 5-Hydroxyisourate => 5-Hydroxy-2-oxo-4-ureido-2,5-dihydro-1H-imidazole-5-carboxylate. 5-Hydroxyisourate + H2O <=> 5-Hydroxy-2-oxo-4-ureido-2,5-dihydro-1H-imidazole-5-carboxylate (R06601, EC 3.5.2.17). Catalysed by 5-hydroxyisourate hydrolase: SN31241_21640.
* (S)-Allantoin <=> Allantoate. (S)-Allantoin + H2O <=> Allantoate (R02425, EC 3.5.2.5). Catalysed by allantoinase: SN31241_15280.
* D-Ribose 5-phosphate => 5-Phospho-alpha-D-ribose 1-diphosphate. ATP + D-Ribose 5-phosphate <=> AMP + 5-Phospho-alpha-D-ribose 1-diphosphate (R01049, EC 2.7.6.1). Catalysed by ribose-phosphate pyrophosphokinase: SN31241_28630.
* 1-(5'-Phosphoribosyl)-5-amino-4-imidazolecarboxamide <=> 5-Amino-4-imidazolecarboxyamide. 1-(5'-Phosphoribosyl)-5-amino-4-imidazolecarboxamide + Diphosphate <=> 5-Amino-4-imidazolecarboxyamide + 5-Phospho-alpha-D-ribose 1-diphosphate (R04378, EC 2.4.2.7). Catalysed by adenine phosphoribosyltransferase: SN31241_14860.
* AMP => Adenine. AMP + H2O <=> Adenine + D-Ribose 5-phosphate (R00182, EC 3.2.2.4). Catalysed by AMP nucleosidase: SN31241_31070; pyrimidine/purine-5'-nucleotide nucleosidase: SN31241_40790.
* Hypoxanthine => IMP. IMP + Diphosphate <=> Hypoxanthine + 5-Phospho-alpha-D-ribose 1-diphosphate (R01132, EC 2.4.2.8). Catalysed by hypoxanthine phosphoribosyltransferase: SN31241_11590.
* Adenine <=> Deoxyadenosine. Deoxyadenosine + Orthophosphate <=> Adenine + 2-Deoxy-D-ribose 1-phosphate (R02557, EC 2.4.2.1). Catalysed by purine-nucleoside phosphorylase: SN31241_35270; purine-nucleoside phosphorylase: SN31241_9450.
* dAMP <=> dADP. ATP + dAMP <=> ADP + dADP (R01547, EC 2.7.4.3). Catalysed by adenylate kinase: SN31241_14910.
* dAMP <=> Deoxyadenosine. dAMP + H2O <=> Deoxyadenosine + Orthophosphate (R02088, EC 3.1.3.5, 3.1.3.89). Catalysed by 5'-nucleotidase: SN31241_16800; 5'/3'-nucleotidase: SN31241_40210; 5'-deoxynucleotidase: SN31241_34370; 5'-nucleotidase / UDP-sugar diphosphatase: SN31241_14990.
* Deoxyadenosine => Deoxyinosine. Deoxyadenosine + H2O <=> Deoxyinosine + Ammonia (R02556, EC 3.5.4.4). Catalysed by adenosine deaminase: SN31241_25310.
* Deoxyinosine <=> Hypoxanthine. Deoxyinosine + Orthophosphate <=> Hypoxanthine + 2-Deoxy-D-ribose 1-phosphate (R02748, EC 2.4.2.1). Catalysed by purine-nucleoside phosphorylase: SN31241_35270; purine-nucleoside phosphorylase: SN31241_9450.
* AMP <=> Adenine. AMP + Diphosphate <=> Adenine + 5-Phospho-alpha-D-ribose 1-diphosphate (R00190, EC 2.4.2.7). Catalysed by adenine phosphoribosyltransferase: SN31241_14860.
* Inosine <=> IMP. ATP + Inosine <=> ADP + IMP (R01131, EC 2.7.1.73). Catalysed by inosine kinase: SN31241_14950.
* Adenosine <=> Adenine. Adenosine + Orthophosphate <=> Adenine + alpha-D-Ribose 1-phosphate (R01561, EC 2.4.2.1). Catalysed by purine-nucleoside phosphorylase: SN31241_35270; purine-nucleoside phosphorylase: SN31241_9450; purine-nucleoside/S-methyl-5'-thioadenosine phosphorylase / adenosine deaminase: SN31241_37740; purine/pyrimidine-nucleoside phosphorylase: SN31241_13890.
* Xanthine => Xanthosine 5'-phosphate. Xanthosine 5'-phosphate + Diphosphate <=> Xanthine + 5-Phospho-alpha-D-ribose 1-diphosphate (R02142, EC 2.4.2.22, 2.4.2.8). Catalysed by hypoxanthine phosphoribosyltransferase: SN31241_11590; xanthine phosphoribosyltransferase: SN31241_13140.
* Xanthosine 5'-phosphate => Xanthosine. Xanthosine 5'-phosphate + H2O <=> Xanthosine + Orthophosphate (R02719, EC 3.1.3.5). Catalysed by 5'-nucleotidase: SN31241_16800; 5'/3'-nucleotidase: SN31241_40210; 5'-nucleotidase / UDP-sugar diphosphatase: SN31241_14990.
* Xanthosine <=> Xanthine. Xanthosine + Orthophosphate <=> Xanthine + alpha-D-Ribose 1-phosphate (R02297, EC 2.4.2.1). Catalysed by purine-nucleoside phosphorylase: SN31241_35270; purine-nucleoside phosphorylase: SN31241_9450; purine/pyrimidine-nucleoside phosphorylase: SN31241_13890.
* Allantoate => (S)-Ureidoglycine. Allantoate + H2O <=> (S)-Ureidoglycine + Ammonia + CO2 (R02423, EC 3.5.3.9). Catalysed by allantoate deiminase: SN31241_15320.
* (S)-Ureidoglycine => (S)-Ureidoglycolate. (S)-Ureidoglycine + H2O <=> (S)-Ureidoglycolate + Ammonia (R05554, EC 3.5.3.26). Catalysed by (S)-ureidoglycine aminohydrolase: SN31241_15310.
* (S)-Ureidoglycolate <=> Urea + Glyoxylate. (S)-Ureidoglycolate <=> Glyoxylate + Urea (R00776, EC 4.3.2.3). Catalysed by ureidoglycolate lyase: SN31241_15210.
* (S)-Ureidoglycolate => Oxalureate. (S)-Ureidoglycolate + NAD+ <=> Oxalureate + NADH + H+ (R02935, EC 1.1.1.350). Catalysed by ureidoglycolate dehydrogenase (NAD+): SN31241_15330.
* Oxalureate => Oxamate + Carbamoyl phosphate. Carbamoyl phosphate + Oxamate <=> Orthophosphate + Oxalureate (R02937, EC 2.1.3.5). Catalysed by oxamate carbamoyltransferase subunit AllF: SN31241_15350; oxamate carbamoyltransferase subunit AllG: SN31241_15360; oxamate carbamoyltransferase subunit AllH: SN31241_15370.
* Carbamoyl phosphate => HCO3- + Ammonia. ATP + Ammonia + HCO3- <=> ADP + Carbamoyl phosphate + H2O (R00150, EC 2.7.2.2). Catalysed by carbamate kinase: SN31241_15380, SN31241_8360.
* (S)-Ureidoglycolate => Oxalureate. (S)-Ureidoglycolate + NADP+ <=> Oxalureate + NADPH + H+ (R02936, EC 1.1.1.154). Catalysed by ureidoglycolate dehydrogenase (NAD+): SN31241_15330.
* P1,P4-Bis(5'-adenosyl)tetraphosphate => ADP. P1,P4-Bis(5'-adenosyl)tetraphosphate + H2O <=> 2 ADP (R00125, EC 3.6.1.41). Catalysed by bis(5'-nucleosyl)-tetraphosphatase (symmetrical): SN31241_10680.
* ATP => AMP. ATP + H2O <=> AMP + Diphosphate (R00087, EC 3.6.1.9). Catalysed by nucleoside triphosphate diphosphatase: SN31241_40580.
* ATP => 3',5'-Cyclic AMP. ATP <=> 3',5'-Cyclic AMP + Diphosphate (R00089, EC 4.6.1.1). Catalysed by adenylate cyclase, class 1: SN31241_47860.
* 3',5'-Cyclic AMP => AMP. 3',5'-Cyclic AMP + H2O <=> AMP (R00191, EC 3.1.4.53). Catalysed by 3',5'-cyclic-AMP phosphodiesterase: SN31241_43130.
* ATP => dATP. ATP + Formate <=> dATP + CO2 + H2O (R11634, EC 1.1.98.6). Catalysed by ribonucleoside-triphosphate reductase (formate): SN31241_8220.
* GMP => IMP. IMP + Ammonia + NADP+ <=> GMP + NADPH + H+ (R01134, EC 1.7.1.7). Catalysed by GMP reductase: SN31241_11270.
* GMP <=> Guanosine. ATP + Guanosine <=> ADP + GMP (R01228, EC 2.7.1.73). Catalysed by inosine kinase: SN31241_14950.
* Guanine => GMP. GMP + Diphosphate <=> Guanine + 5-Phospho-alpha-D-ribose 1-diphosphate (R01229, EC 2.4.2.22, 2.4.2.8). Catalysed by hypoxanthine phosphoribosyltransferase: SN31241_11590; xanthine phosphoribosyltransferase: SN31241_13140.
* dGTP => dGMP. dGTP + H2O <=> dGMP + Diphosphate (R01855, EC 3.6.1.-). Catalysed by XTP/dITP diphosphohydrolase: SN31241_42260.
* dGMP <=> Deoxyguanosine. dGMP + H2O <=> Deoxyguanosine + Orthophosphate (R01968, EC 3.1.3.5, 3.1.3.89). Catalysed by 5'-nucleotidase: SN31241_16800; 5'/3'-nucleotidase: SN31241_40210; 5'-deoxynucleotidase: SN31241_34370; 5'-nucleotidase / UDP-sugar diphosphatase: SN31241_14990.
* dGMP <=> dGDP. ATP + dGMP <=> ADP + dGDP (R02090, EC 2.7.4.8). Catalysed by guanylate kinase: SN31241_1370.
* N6-Succino-2-amino-2'-deoxyadenylate => dZMP. N6-Succino-2-amino-2'-deoxyadenylate <=> dZMP + Fumarate (R12851, EC 4.3.2.2). Catalysed by adenylosuccinate lyase: SN31241_23000.
* dZMP => dZDP. dZMP + ATP <=> dZDP + ADP (R12852, EC 2.7.4.8). Catalysed by guanylate kinase: SN31241_1370.
* dZDP => dZTP. dZDP + ATP <=> dZTP + ADP (R12853, EC 2.7.4.6). Catalysed by nucleoside-diphosphate kinase: SN31241_36320.
* Deoxyguanosine <=> Guanine. Deoxyguanosine + Orthophosphate <=> Guanine + 2-Deoxy-D-ribose 1-phosphate (R01969, EC 2.4.2.1). Catalysed by purine-nucleoside phosphorylase: SN31241_35270; purine-nucleoside phosphorylase: SN31241_9450.
* dGTP => Deoxyguanosine. dGTP + H2O <=> Deoxyguanosine + Triphosphate (R01856, EC 3.1.5.1). Catalysed by dGTPase: SN31241_12020, SN31241_6880.
* GTP => GMP. GTP + H2O <=> GMP + Diphosphate (R00426, EC 3.6.1.9). Catalysed by nucleoside triphosphate diphosphatase: SN31241_40580.
* GTP => Guanosine 3'-diphosphate 5'-triphosphate. ATP + GTP <=> AMP + Guanosine 3'-diphosphate 5'-triphosphate (R00429, EC 2.7.6.5). Catalysed by GTP pyrophosphokinase: SN31241_40660; GTP diphosphokinase / guanosine-3',5'-bis(diphosphate) 3'-diphosphatase: SN31241_1350.
* Guanosine 3'-diphosphate 5'-triphosphate <=> Guanosine 3',5'-bis(diphosphate). Guanosine 3'-diphosphate 5'-triphosphate + H2O <=> Guanosine 3',5'-bis(diphosphate) + Orthophosphate (R03409, EC 3.6.1.11, 3.6.1.40). Catalysed by exopolyphosphatase / guanosine-5'-triphosphate,3'-diphosphate pyrophosphatase: SN31241_36100, SN31241_48080.
* Guanosine 3',5'-bis(diphosphate) <=> GDP. Guanosine 3',5'-bis(diphosphate) + H2O <=> GDP + Diphosphate (R00336, EC 3.1.7.2). Catalysed by GTP diphosphokinase / guanosine-3',5'-bis(diphosphate) 3'-diphosphatase: SN31241_1350.
* GTP => 3',5'-Cyclic GMP. GTP <=> 3',5'-Cyclic GMP + Diphosphate (R00434, EC 4.6.1.1). Catalysed by adenylate cyclase, class 1: SN31241_47860.
* GTP => dGTP. GTP + Formate <=> dGTP + CO2 + H2O (R11633, EC 1.1.98.6). Catalysed by ribonucleoside-triphosphate reductase (formate): SN31241_8220.
* ITP => IDP. ITP + H2O <=> IDP + Orthophosphate (R00719, EC 3.6.1.73). Catalysed by inosine/xanthosine triphosphatase: SN31241_9610.
* IDP <=> ITP. ATP + IDP <=> ADP + ITP (R00722, EC 2.7.4.6). Catalysed by nucleoside-diphosphate kinase: SN31241_36320.
* ITP => IMP. ITP + H2O <=> IMP + Diphosphate (R00720, EC 3.6.1.66). Catalysed by XTP/dITP diphosphohydrolase: SN31241_42260; nucleoside triphosphate diphosphatase: SN31241_40580.
* ADP-ribose => D-Ribose 5-phosphate. ADP-ribose + H2O <=> AMP + D-Ribose 5-phosphate (R01054, EC 3.6.1.13, 3.6.1.-). Catalysed by ADP-ribose diphosphatase: SN31241_43150; ADP compounds hydrolase: SN31241_3930.
* alpha-D-Ribose 1-phosphate <=> D-Ribose 5-phosphate (R01057, EC 5.4.2.2, 5.4.2.7). Catalysed by phosphoglucomutase: SN31241_16980; phosphopentomutase: SN31241_9440.
* XTP => Xanthosine 5'-phosphate. XTP + H2O <=> Xanthosine 5'-phosphate + Diphosphate (R02720, EC 3.6.1.66). Catalysed by XTP/dITP diphosphohydrolase: SN31241_42260.
* dIDP <=> dITP. ATP + dIDP <=> ADP + dITP (R03530, EC 2.7.4.6). Catalysed by nucleoside-diphosphate kinase: SN31241_36320.
* dITP => 2'-Deoxyinosine 5'-phosphate. dITP + H2O <=> 2'-Deoxyinosine 5'-phosphate + Diphosphate (R03531, EC 3.6.1.66). Catalysed by XTP/dITP diphosphohydrolase: SN31241_42260.
* 2',3'-Cyclic AMP => 3'-AMP. 2',3'-Cyclic AMP + H2O <=> 3'-AMP (R03537, EC 3.1.4.16). Catalysed by 2',3'-cyclic-nucleotide 2'-phosphodiesterase / 3'-nucleotidase: SN31241_7910.
* 3'-AMP => Adenosine. 3'-AMP + H2O <=> Adenosine + Orthophosphate (R01562, EC 3.1.3.6). Catalysed by 2',3'-cyclic-nucleotide 2'-phosphodiesterase / 3'-nucleotidase: SN31241_7910; 5'/3'-nucleotidase: SN31241_40210.
* 2',3'-Cyclic GMP => Guanosine 3'-phosphate. 2',3'-Cyclic GMP + H2O <=> Guanosine 3'-phosphate (R05135, EC 3.1.4.16). Catalysed by 2',3'-cyclic-nucleotide 2'-phosphodiesterase / 3'-nucleotidase: SN31241_7910.
* Guanosine 3'-phosphate => Guanosine. Guanosine 3'-phosphate + H2O <=> Guanosine + Orthophosphate (R02148, EC 3.1.3.6). Catalysed by 2',3'-cyclic-nucleotide 2'-phosphodiesterase / 3'-nucleotidase: SN31241_7910; 5'/3'-nucleotidase: SN31241_40210.
* Sulfate => Adenylyl sulfate. ATP + Sulfate <=> Diphosphate + Adenylyl sulfate (R00529, EC 2.7.7.4). Catalysed by sulfate adenylyltransferase subunit 1: SN31241_40280; sulfate adenylyltransferase subunit 2: SN31241_40290.
* Adenylyl sulfate => 3'-Phosphoadenylyl sulfate. ATP + Adenylyl sulfate <=> ADP + 3'-Phosphoadenylyl sulfate (R00509, EC 2.7.1.25). Catalysed by adenylylsulfate kinase: SN31241_40270.

Modules complete in this genome
* De novo purine biosynthesis, PRPP + glutamine => IMP (M00048)
* Adenine ribonucleotide biosynthesis, IMP => ADP,ATP (M00049)
* Guanine ribonucleotide biosynthesis, IMP => GDP,GTP (M00050)
* Deoxyribonucleotide biosynthesis, ADP/GDP/CDP/UDP => dATP/dGTP/dCTP/dUTP (M00053)
* PRPP biosynthesis, ribose-5P => PRPP (M00005)
